Cardiolipin Biosynthesis CL(a-13:0/a-13:0/i-16:0/i-19:0)[rac] (SMP0541693)

Organism: Bos taurus
Category: Metabolite Pathway / Metabolic
Propagated by homology from SMP0356349

Summary:
Cardiolipin (CL) is an important component of the inner mitochondrial membrane where it constitutes about 20% of the total lipid composition. It is essential for the optimal function of numerous enzymes that are involved in mitochondrial energy metabolism (Wikipedia). Cardiolipin biosynthesis occurs mainly in the mitochondria, but there also exists an alternative synthesis route for CDP-diacylglycerol that takes place in the endoplasmic reticulum. This second route may supplement this pathway. All membrane-localized enzymes are coloured dark green in the image. First, dihydroxyacetone phosphate (or glycerone phosphate) from glycolysis is used by the cytosolic enzyme glycerol-3-phosphate dehydrogenase [NAD(+)] to synthesize sn-glycerol 3-phosphate. Second, the mitochondrial outer membrane enzyme glycerol-3-phosphate acyltransferase esterifies an acyl-group to the sn-1 position of sn-glycerol 3-phosphate to form 1-acyl-sn-glycerol 3-phosphate (lysophosphatidic acid or LPA). Third, the enzyme 1-acyl-sn-glycerol-3-phosphate acyltransferase converts LPA into phosphatidic acid (PA or 1,2-diacyl-sn-glycerol 3-phosphate) by esterifying an acyl-group to the sn-2 position of the glycerol backbone. PA is then transferred to the inner mitochondrial membrane to continue cardiolipin synthesis. Fourth, magnesium-dependent phosphatidate cytidylyltransferase catalyzes the conversion of PA into CDP-diacylglycerol. Fifth, CDP-diacylglycerol--glycerol-3-phosphate 3-phosphatidyltransferase synthesizes phosphatidylglycerophosphate (PGP). Sixth, phosphatidylglycerophosphatase and protein-tyrosine phosphatase dephosphorylates PGP to form phosphatidylglycerol (PG). Last, cardiolipin synthase catalyzes the synthesis of cardiolipin by transferring a phosphatidyl group from a second CDP-diacylglycerol to PG. It requires a divalent metal cation cofactor.

Proteins:
Glycerol-3-phosphate dehydrogenase [NAD(+)], cytoplasmic (GPD1, Q5EA88); Glycerol-3-phosphate dehydrogenase [NAD(+)], cytoplasmic (GPD1, Q2HJE6); Phosphatidate cytidylyltransferase 2 (CDS2, A0JNC1); CDP-diacylglycerol--glycerol-3-phosphate 3-phosphatidyltransferase, mitochondrial (PGS1, Q2KJ28); Glycerol-3-phosphate acyltransferase; 1-Acyl-sn-glycerol-3-phosphate acyltransferase epsilon; Phosphatidylglycerophosphatase and protein-tyrosine phosphatase 1; Cardiolipin synthase

Genes in the diagram:
GPAM, AGPAT4, PTPMT1, CRLS1

Metabolites:
Anteisotridecanoyl-CoA; CDP-DG(a-13:0/a-13:0); CDP-DG(i-16:0/i-19:0); Coenzyme A; Cytidine monophosphate; Cytidine triphosphate; Dihydroxyacetone phosphate; Glycerol 3-phosphate; Hydrogen Ion; LysoPA(a-13:0/0:0); NAD; NADH; PA(a-13:0/a-13:0); PG(16:0/16:0); PGP(a-13:0/a-13:0); Phosphate; Pyrophosphate; Water

Reactions among these elements:
1. Dihydroxyacetone phosphate + NADH => Glycerol 3-phosphate + NAD; catalysed by Glycerol-3-phosphate dehydrogenase [NAD(+)], cytoplasmic (GPD1)
2. Anteisotridecanoyl-CoA + Glycerol 3-phosphate => Coenzyme A + LysoPA(a-13:0/0:0); catalysed by Glycerol-3-phosphate acyltransferase
3. LysoPA(a-13:0/0:0) + Anteisotridecanoyl-CoA => PA(a-13:0/a-13:0) + Coenzyme A; catalysed by 1-Acyl-sn-glycerol-3-phosphate acyltransferase epsilon
4. Cytidine triphosphate + PA(a-13:0/a-13:0) => Pyrophosphate + CDP-DG(a-13:0/a-13:0); catalysed by Phosphatidate cytidylyltransferase 2
5. CDP-DG(a-13:0/a-13:0) + Glycerol 3-phosphate => PGP(a-13:0/a-13:0) + Cytidine monophosphate; catalysed by CDP-diacylglycerol--glycerol-3-phosphate 3-phosphatidyltransferase, mitochondrial

References:
PMID 16305752, PMID 16276094, PMID 19393038